One subsystem of . (ModelSEED/MicrobiomeNotebooks), a genome-scale metabolic model of Parabacteroides johnsonii DSM 18315: 3 reactions and 2 genes.
The model file names no subsystems; reactions are grouped by the subsystem or pathway that their identifiers have in BiGG, VMH, KEGG or MetaCyc, so a group may be only a fragment of its pathway.

- H+ + H2CO3 <=> H2O + CO2 in the cytosol. carbonate hydro-lyase (carbon-dioxide-forming) (EC 4.2.1.1), encoded by HENFFC_07860.
- H2O + NAD + NH3 <=> NADH + 2 H+ + Hydroxylamine in the cytosol. ammonia:NAD+ oxidoreductase (EC 1.7.1.10, 1.7.99.1), encoded by HENFFC_11435.
- 2 H+ + Carbamate => CO2 + NH3 in the cytosol. carbamate hydro-lyase (EC 3.5.1.110, 4.2.1.104), no gene assigned.

Subsystem: Nitrogen metabolism